GCA_002925905.1 (dienerlab/2026_strain_course): L-asparagine degradation I
Organism: an organism or community that the file does not name
4 reactions and 4 genes.

reaction | equation | compartment | EC | gene rule | PMID
L-Glutamine amidohydrolase | H2O + L-Glutamine → NH3 + L-Glutamate | cytosol | 3.5.1.38, 3.5.1.1 | PRDB01000002_1_582 or PRDB01000024_1_55 | -
L-Asparagine amidohydrolase | H2O + L-Asparagine → NH3 + L-Aspartate | cytosol | 3.5.1.38, 3.5.1.1 | PRDB01000002_1_582 or PRDB01000024_1_55 | -
L-Aspartate ammonia-lyase | L-Aspartate → NH3 + Fumarate | cytosol | 4.3.1.1 | PRDB01000002_1_582 or PRDB01000001_1_619 or PRDB01000006_1_94 or PRDB01000024_1_55 | -
D-Glutamine amidohydrolase | H2O + D-Glutamine → NH3 + D-Glutamate | cytosol | 3.5.1.38, 3.5.1.1 | PRDB01000002_1_582 or PRDB01000024_1_55 | -

Genes: PRDB01000002_1_582, PRDB01000024_1_55, PRDB01000001_1_619, PRDB01000006_1_94